One subsystem of Path2Models BMID000000141764, a genome-scale metabolic model of Pelobacter carbinolicus (strain DSM 2380 / Gra Bd 1): 3 reactions and 3 genes.
The model assigns no subsystems; reactions are grouped by the KEGG pathway of their KEGG reaction, so a group may be only a fragment of its pathway. Arrows are two-way because the pipeline did not curate directions.

1. phosphoenolpyruvate 2,3-phosphonomutase, EC 5.4.2.9
   H(+) + phosphoenolpyruvate <=> 3-phosphonatopyruvate  (intracellular)
   Genes: Pcar_0628

2. Phosphonoacetate phosphonohydrolase, EC 3.11.1.2
   H2O + hydrogen phosphonatoacetate(2-) <=> H(+) + acetate + phosphate  (intracellular)
   Genes: Pcar_0516

3. alpha-D-Ribose-1,2-cyclic-phosphate-5-phosphate + H2O <=> D-Ribose 1,5-bisphosphate, EC 3.1.4.55
   kegg_C20440 + H2O <=> alpha-D-ribose 1,5-bisphosphate  (intracellular)
   Genes: Pcar_0199

Subsystem: Phosphonate and phosphinate metabolism